Path2Models BMID000000140265: Pantothenate and CoA biosynthesis
Organism: Leuconostoc gasicomitatum (strain DSM 15947 / CECT 5767 / JCM 12535 / LMG 18811 / TB1-10)
16 reactions and 20 genes.
The model assigns no subsystems; reactions are grouped by the KEGG pathway of their KEGG reaction, so a group may be only a fragment of its pathway. Arrows are two-way because the pipeline did not curate directions.

1. L-Valine:2-oxoglutarate aminotransferase, EC 2.6.1.42, 2.6.1.6
   3-methyl-2-oxobutanoate + L-glutamate <-> L-valine zwitterion + 2-oxoglutarate  (intracellular)
   Genes: LEGAS_RS04250 [LEGAS_0850] or MetaCyc_GHH1_1396_MONOMER

2. pyruvate:pyruvate acetaldehydetransferase (decarboxylating), EC 2.2.1.6, 4.1.3.18
   H(+) + 2 pyruvate <-> CO(2) + 2-acetyllactate  (intracellular)
   Genes: alsS [LEGAS_0526] or MetaCyc_GHH1_1051_MONOMER

3. N-[(R)-4'-Phosphopantothenoyl]-L-cysteine carboxy-lyase, EC 4.1.1.36
   H(+) + N-[(R)-4-phosphonatopantothenoyl]-L-cysteinate <-> CO(2) + D-pantetheine 4'-phosphate  (intracellular)
   Genes: coaBC [LEGAS_0861] or MetaCyc_GHH1_1149_MONOMER

4. ATP:pantothenate 4'-phosphotransferase, EC 2.7.1.33, 2.7.1.34
   H(+) + D-pantetheine 4'-phosphate + ADP <-> pantetheine + ATP  (intracellular)
   Genes: LEGAS_RS08845 [LEGAS_1751]

5. ATP:pantetheine-4'-phosphate adenylyltransferase, EC 2.7.7.3
   H(+) + ATP + D-pantetheine 4'-phosphate <-> diphosphate(3-) + 3'-dephospho-CoA(2-)  (intracellular)
   Genes: coaD [LEGAS_1314] or MetaCyc_GHH1_1150_MONOMER

6. ATP:dephospho-CoA 3'-phosphotransferase, EC 2.7.1.24
   H(+) + CoA + ADP <-> ATP + 3'-dephospho-CoA(2-)  (intracellular)
   Genes: coaE [LEGAS_1468] or MetaCyc_GHH1_1151_MONOMER

7. Dephospho-CoA nucleotidohydrolase, EC 3.6.1.9
   H2O + 3'-dephospho-CoA(2-) <-> 2 H(+) + AMP + D-pantetheine 4'-phosphate  (intracellular)
   Genes: coaD [LEGAS_1314]

8. [Acyl-carrier-protein] 4'-pantetheine-phosphohydrolase, EC 3.1.4.14
   H2O + holo-[acyl-carrier protein] <-> apo-[acyl-carrier protein] + D-pantetheine 4'-phosphate  (intracellular)

9. CoA:apo-[acyl-carrier-protein] pantetheinephosphotransferase, EC 2.7.8.-, 2.7.8.7
   CoA + apo-[acyl-carrier protein] <-> adenosine 3',5'-bisphosphate + holo-[acyl-carrier protein]  (intracellular)
   Genes: acpS [LEGAS_1659] or LEGAS_RS09220 [LEGAS_1827] or MetaCyc_GHH1_1032_MONOMER

10. (R)-4'-Phosphopantothenate:L-cysteine ligase, EC 6.3.2.5
   H(+) + diphosphate(3-) + AMP + N-[(R)-4-phosphonatopantothenoyl]-L-cysteinate <-> ATP + (R)-4'-phosphopantothenate + L-cysteine zwitterion  (intracellular)
   Genes: coaBC [LEGAS_0861]

11. (R)-4'-Phosphopantothenate:L-cysteine ligase, EC 6.3.2.5
   (R)-4'-phosphopantothenate + L-cysteine zwitterion + CTP(3-) <-> H(+) + diphosphate(3-) + CMP + N-[(R)-4-phosphonatopantothenoyl]-L-cysteinate  (intracellular)
   Genes: coaBC [LEGAS_0861] or MetaCyc_GHH1_1149_MONOMER

12. ATP:pantothenate 4'-phosphotransferase, EC 2.7.1.33
   H(+) + N-[(R)-4-phosphonatopantothenoyl]-L-cysteinate + ADP <-> ATP + N-[(R)-pantothenoyl]-L-cysteinate  (intracellular)
   Genes: LEGAS_RS08845 [LEGAS_1751]

13. (R)-Pantoate:beta-alanine ligase (AMP-forming), EC 6.3.2.1
   H(+) + diphosphate(3-) + AMP + (R)-pantothenate <-> beta-alanine zwitterion + ATP + (R)-pantoate  (intracellular)
   Genes: MetaCyc_GHH1_1146_MONOMER

14. (R)-Pantoate:NADP+ 2-oxidoreductase, EC 1.1.1.169
   H(+) + NADPH + 2-dehydropantoate <-> NADP(+) + (R)-pantoate  (intracellular)
   Genes: LEGAS_RS01650 [LEGAS_0334] or LEGAS_RS03580 [LEGAS_0716] or MetaCyc_GHH1_1579_MONOMER or MetaCyc_GHH1_1580_MONOMER

15. ATP:pantothenate 4'-phosphotransferase, EC 2.7.1.33
   H(+) + (R)-4'-phosphopantothenate + ADP <-> ATP + (R)-pantothenate  (intracellular)
   Genes: LEGAS_RS08845 [LEGAS_1751] or MetaCyc_GHH1_1148_MONOMER

16. 5,10-Methylenetetrahydrofolate:3-methyl-2-oxobutanoate hydroxymethyltransferase, EC 2.1.2.11
   (6R)-5,10-methylenetetrahydrofolate + H2O + 3-methyl-2-oxobutanoate <-> (6S)-5,6,7,8-tetrahydrofolate + 2-dehydropantoate  (intracellular)